Cardiolipin Biosynthesis CL(18:2(9Z,12Z)/18:0/20:4(5Z,8Z,11Z,14Z)/20:3(11Z,14Z,17Z)) (SMP0657226)

Organism: Rattus norvegicus
Category: Metabolite Pathway / Metabolic
Propagated by homology from SMP02

Summary
Cardiolipin (CL) is an important component of the inner mitochondrial membrane where it constitutes about 20% of the total lipid composition. It is essential for the optimal function of numerous enzymes that are involved in mitochondrial energy metabolism (Wikipedia). Cardiolipin biosynthesis occurs mainly in the mitochondria, but there also exists an alternative synthesis route for CDP-diacylglycerol that takes place in the endoplasmic reticulum. This second route may supplement this pathway. All membrane-localized enzymes are coloured dark green in the image. First, dihydroxyacetone phosphate (or glycerone phosphate) from glycolysis is used by the cytosolic enzyme glycerol-3-phosphate dehydrogenase [NAD(+)] to synthesize sn-glycerol 3-phosphate. Second, the mitochondrial outer membrane enzyme glycerol-3-phosphate acyltransferase esterifies an acyl-group to the sn-1 position of sn-glycerol 3-phosphate to form 1-acyl-sn-glycerol 3-phosphate (lysophosphatidic acid or LPA). Third, the enzyme 1-acyl-sn-glycerol-3-phosphate acyltransferase converts LPA into phosphatidic acid (PA or 1,2-diacyl-sn-glycerol 3-phosphate) by esterifying an acyl-group to the sn-2 position of the glycerol backbone. PA is then transferred to the inner mitochondrial membrane to continue cardiolipin synthesis. Fourth, magnesium-dependent phosphatidate cytidylyltransferase catalyzes the conversion of PA into CDP-diacylglycerol. Fifth, CDP-diacylglycerol--glycerol-3-phosphate 3-phosphatidyltransferase synthesizes phosphatidylglycerophosphate (PGP). Sixth, phosphatidylglycerophosphatase and protein-tyrosine phosphatase dephosphorylates PGP to form phosphatidylglycerol (PG). Last, cardiolipin synthase catalyzes the synthesis of cardiolipin by transferring a phosphatidyl group from a second CDP-diacylglycerol to PG. It requires a divalent metal cation cofactor.

References
PMID 15057822, PMID 22673903, PMID 15489334, PMID 15632090